Microcystis_aeruginosa_PCC_9701_net_KBase_model (jackmeersman/ComputationalBiologyResearch): Phenylalanine, tyrosine and tryptophan biosynthesis
Organism: Microcystis aeruginosa PCC 9701
18 reactions and 21 genes.
The model file names no subsystems; reactions are grouped by the subsystem or pathway that their identifiers have in BiGG, VMH, KEGG or MetaCyc, so a group may be only a fragment of its pathway.

- NADP + Pretyrosine -> NADPH + CO2 + L-Tyrosine in the cytosol_0. L arogenate NADP oxidoreductase (EC 1.3.1.78, 1.3.1.79), encoded by kb|g.27461.CDS.2575.
- ATP + Shikimate <-> ADP + H+ + 3-phosphoshikimate in the cytosol_0. ATP:shikimate 3-phosphotransferase (EC 2.7.1.71), encoded by kb|g.27461.CDS.3308.
- Phosphoenolpyruvate + 3-phosphoshikimate <-> Phosphate + 5-O--1-Carboxyvinyl-3-phosphoshikimate in the cytosol_0. Phosphoenolpyruvate 3 phosphoshikimate 5 O 1 carboxyvinyl transferase (EC 2.5.1.19), encoded by kb|g.27461.CDS.2903.
- 5-O--1-Carboxyvinyl-3-phosphoshikimate -> Phosphate + Chorismate in the cytosol_0. 5 O 1 Carboxyvinyl 3 phosphoshikimate phosphate lyase chorismate forming (EC 4.2.3.5), encoded by kb|g.27461.CDS.876.
- L-Glutamine + Chorismate -> Pyruvate + L-Glutamate + H+ + Anthranilate in the cytosol_0. Chorismate pyruvate-lyase (amino-accepting) (EC 4.1.3.27), encoded by (kb|g.27461.CDS.3965) and (kb|g.27461.CDS.4605).
- Anthranilate + PRPP -> PPi + H+ + N-5-phosphoribosyl-anthranilate in the cytosol_0. N 5 Phospho D ribosylanthranilate pyrophosphate phosphoribosyl transferase (EC 2.4.2.18), encoded by kb|g.27461.CDS.1819 or kb|g.27461.CDS.3751.
- N-5-phosphoribosyl-anthranilate <-> 1-(2-carboxyphenylamino)-1-deoxyribulose 5-phosphate in the cytosol_0. N-(5-Phospho-beta-D-ribosyl)anthranilate ketol-isomerase (EC 5.3.1.24), encoded by kb|g.27461.CDS.1662.
- H+ + 1-(2-carboxyphenylamino)-1-deoxyribulose 5-phosphate -> H2O + CO2 + Indoleglycerol phosphate in the cytosol_0. 1 2 Carboxyphenylamino 1 deoxy D ribulose 5 phosphate carboxy lyasecyclizing (EC 4.1.1.48), encoded by kb|g.27461.CDS.1188.
- Indoleglycerol phosphate <-> Glyceraldehyde3-phosphate + indol in the cytosol_0. 1S 2R 1 C indol 3 ylglycerol 3 phosphate D glyceraldehyde 3 phosphate lyase (EC 4.1.2.8, 4.2.1.20), encoded by ((kb|g.27461.CDS.4620) and (kb|g.27461.CDS.3040)) or ((kb|g.27461.CDS.954 or kb|g.27461.CDS.1924)).
- L-Serine + indol -> H2O + L-Tryptophan in the cytosol_0. L serine hydro lyase adding indole L tryptophan forming (EC 4.2.1.122, 4.2.1.20), encoded by ((kb|g.27461.CDS.4620) and (kb|g.27461.CDS.3040)) or ((kb|g.27461.CDS.1924 or kb|g.27461.CDS.954)).
- Chorismate -> Prephenate in the cytosol_0. Chorismate pyruvatemutase (EC 5.4.99.5), encoded by kb|g.27461.CDS.841.
- H+ + Prephenate -> H2O + CO2 + Phenylpyruvate in the cytosol_0. prephenate hydro lyase decarboxylating phenylpyruvate forming (EC 4.2.1.51, 4.2.1.91), encoded by kb|g.27461.CDS.3707.
- NH3 + Chorismate -> H2O + Pyruvate + H+ + Anthranilate in the cytosol_0. chorismate pyruvate lyase amino accepting anthranilate forming (EC 4.1.3.27), encoded by (kb|g.27461.CDS.4605) and (kb|g.27461.CDS.3965).
- NADP + Shikimate <-> NADPH + H+ + 3-Dehydroshikimate in the cytosol_0. Shikimate NADP 3 oxidoreductase (EC 1.1.1.25, 1.1.1.282), encoded by kb|g.27461.CDS.100.
- H2O + Phosphoenolpyruvate + D-Erythrose4-phosphate -> Phosphate + DAHP in the cytosol_0. Phosphoenolpyruvate D erythrose 4 phosphate C 1 carboxyvinyltransferase phosphate hydrolysing 2 carboxy 2 oxoethyl forming (EC 2.5.1.54, 4.1.2.15), encoded by kb|g.27461.CDS.3601.
- DAHP -> Phosphate + 5-Dehydroquinate in the cytosol_0. 2 Dehydro 3 deoxy D arabino heptonate 7 phosphate phosphate lyase cyclyzing (EC 4.2.3.4), encoded by kb|g.27461.CDS.2250 or kb|g.27461.CDS.4433.
- 5-Dehydroquinate -> H2O + 3-Dehydroshikimate in the cytosol_0. 3-Dehydroquinate hydro-lyase (EC 4.2.1.10), encoded by kb|g.27461.CDS.1022.
- NAD + Pretyrosine -> NADH + CO2 + L-Tyrosine in the cytosol_0. L-arogenate:NAD+ oxidoreductase (EC 1.3.1.43, 1.3.1.79), encoded by kb|g.27461.CDS.2575.

Genes: kb|g.27461.CDS.4620, kb|g.27461.CDS.3040, kb|g.27461.CDS.954, kb|g.27461.CDS.1924, kb|g.27461.CDS.2575, kb|g.27461.CDS.3308, kb|g.27461.CDS.2250, kb|g.27461.CDS.4433, kb|g.27461.CDS.3965, kb|g.27461.CDS.4605, kb|g.27461.CDS.841, kb|g.27461.CDS.100, kb|g.27461.CDS.3707, kb|g.27461.CDS.876, kb|g.27461.CDS.1662, kb|g.27461.CDS.1819, kb|g.27461.CDS.3751, kb|g.27461.CDS.2903, kb|g.27461.CDS.1022, kb|g.27461.CDS.3601, kb|g.27461.CDS.1188